One subsystem of Ruminococcus_obeum (ChildrenGutMicrobialGEMs), a genome-scale metabolic model of Blautia obeum: 44 reactions.

- ATP + trdrd -> H2O + trdox + dATP in the cyrosol. Ribonucleotide reductase: ATP (EC 1.17.4.2), no gene assigned.
- H+ + ATP + Sulfate <-> PPi + APS in the cyrosol. ATP:sulfate adenylyltransferase (EC 2.7.7.4), no gene assigned.
- H+ + Phosphate + Xanthosine <-> Ribose 1-phosphate + XAN in the cyrosol. Xanthosine:orthophosphate ribosyltransferase (EC 2.4.2.-), no gene assigned.
- H2O + NAD + XAN <-> H+ + NADH + Urate in the cyrosol. xanthine:NAD+ oxidoreductase (EC 1.1.1.204), no gene assigned.
- H2O + NAD + HYXN <-> H+ + NADH + XAN in the cyrosol. Xanthine:NAD+ oxidoreductase (EC 1.1.1.204), no gene assigned.
- XAN + PRPP -> PPi + XMP in the cyrosol. XMP:pyrophosphate phosphoribosyltransferase (EC 2.4.2.22), no gene assigned.
- ATP + H2O + L-Glutamine + XMP -> PPi + H+ + L-Glutamate + AMP + GMP in the cyrosol. Xanthosine-5'-phosphate:L-glutamine amido-ligase (AMP-forming) (EC 6.3.5.2), no gene assigned.
- ATP + GMP <-> ADP + GDP in the cyrosol. ATP:(d)GMP phosphotransferase (EC 2.7.4.8), no gene assigned.
- H2O + NAD + IMP <-> H+ + NADH + XMP in the cyrosol. IMP:NAD+ oxidoreductase (EC 1.1.1.205), no gene assigned.
- H+ + Phosphate + Adenosine <-> Adenine + Ribose 1-phosphate in the cyrosol. Adenosine:orthophosphate ribosyltransferase (EC 2.4.2.1), no gene assigned.
- H+ + H2O + Adenine -> NH3 + HYXN in the cyrosol. Adenine aminohydrolase (EC 3.5.4.2), no gene assigned.
- PRPP + HYXN -> PPi + IMP in the cyrosol. IMP:pyrophosphate phosphoribosyltransferase (EC 2.4.2.8), no gene assigned.
- H2O + IMP <-> FAICAR in the cyrosol. IMP 1,2-hydrolase (decyclizing) (EC 2.1.2.3), no gene assigned.
- 10-Formyltetrahydrofolate + AICAR <-> Tetrahydrofolate + FAICAR in the cyrosol. 10-Formyltetrahydrofolate:5'-phosphoribosyl-5-amino-4- (EC 2.1.2.3), no gene assigned.
- 10-Formyltetrahydrofolate + GAR <-> H+ + Tetrahydrofolate + N-Formyl-GAR in the cyrosol. 10-Formyltetrahydrofolate:5'-phosphoribosylglycinamide (EC 2.1.2.2), no gene assigned.
- ATP + H2O + L-Glutamine + N-Formyl-GAR -> H+ + ADP + Phosphate + L-Glutamate + 5'-Phosphoribosylformylglycinamidine in the cyrosol. 5'-Phosphoribosylformylglycinamide:L-glutamine amido-ligase (EC 6.3.5.3), no gene assigned.
- ATP + 5'-Phosphoribosylformylglycinamidine <-> H+ + ADP + Phosphate + AIR in the cyrosol. 2-(Formamido)-N1-(5-phosphoribosyl)acetamidine cyclo-ligase (EC 6.3.3.1), no gene assigned.
- GTP + L-Aspartate + IMP -> 2 H+ + Phosphate + GDP + Adenylosuccinate in the cyrosol. IMP:L-aspartate ligase (GDP-forming) (EC 6.3.4.4), no gene assigned.
- Adenylosuccinate <-> Fumarate + AMP in the cyrosol. N6-(1,2-Dicarboxyethyl)AMP AMP-lyase (EC 4.3.2.2), no gene assigned.
- SAICAR <-> Fumarate + AICAR in the cyrosol. 1-(5'-Phosphoribosyl)-5-amino-4-(N-succinocarboxamide)-imidazole (EC 4.3.2.2), no gene assigned.
- H+ + Phosphate + Deoxyinosine <-> deoxyribose-1-phosphate + HYXN in the cyrosol. Deoxyinosine:orthophosphate ribosyltransferase (EC 2.4.2.1), no gene assigned.
- H+ + Phosphate + Inosine <-> Ribose 1-phosphate + HYXN in the cyrosol. inosine:orthophosphate ribosyltransferase (EC 2.4.2.1), no gene assigned.
- H+ + Phosphate + Guanosine <-> Guanine + Ribose 1-phosphate in the cyrosol. guanosine:orthophosphate ribosyltransferase (EC 2.4.2.1), no gene assigned.
- H+ + Phosphate + Deoxyguanosine <-> Guanine + deoxyribose-1-phosphate in the cyrosol. Deoxyguanosine:orthophosphate ribosyltransferase (EC 2.4.2.1), no gene assigned.
- Guanine + PRPP -> PPi + GMP in the cyrosol. GMP:pyrophosphate phosphoribosyltransferase (EC 2.4.2.22), no gene assigned.
- H+ + H2O + Guanine -> NH3 + XAN in the cyrosol. Guanine aminohydrolase (EC 3.5.4.3), no gene assigned.
- H+ + Phosphate + Deoxyadenosine <-> deoxyribose-1-phosphate + Adenine in the cyrosol. Deoxyadenosine:orthophosphate ribosyltransferase (EC 2.4.2.1), no gene assigned.
- Adenine + PRPP -> PPi + AMP in the cyrosol. AMP:pyrophosphate phosphoribosyltransferase (EC 2.4.2.7), no gene assigned.
- ATP + GTP <-> AMP + Guanosine 5'-triphosphate,3'-diphosphate in the cyrosol. ATP:GTP 3'-pyrophosphotransferase (EC 2.7.6.5), no gene assigned.
- ATP + dAMP <-> ADP + dADP in the cyrosol. ATP:AMP phosphotransferase (EC 2.7.4.11), no gene assigned.
- ATP + L-Aspartate + 5'-Phosphoribosyl-4-carboxy-5-aminoimidazole -> 2 H+ + ADP + Phosphate + SAICAR in the cyrosol. 1-(5-Phosphoribosyl)-5-amino-4-carboxyimidazole:L-aspartate ligase (EC 6.3.2.6), no gene assigned.
- trdrd + GTP -> H2O + trdox + dGTP in the cyrosol. Ribonucleotide reductase: GTP (EC 1.17.4.2), no gene assigned.
- H2O + dGTP <-> H+ + Deoxyguanosine + Triphosphate in the cyrosol. dGTP triphosphohydrolase (EC 3.1.5.1), no gene assigned.
- H2O + L-Glutamine + PRPP -> PPi + L-Glutamate + 5-Phosphoribosylamine in the cyrosol. 5-Phosphoribosylamine:pyrophosphate phosphoribosyltransferase (EC 2.4.2.14), no gene assigned.
- Glycine + ATP + 5-Phosphoribosylamine -> H+ + ADP + Phosphate + GAR in the cyrosol. 5-Phospho-D-ribosylamine:glycine ligase (ADP-forming) (EC 6.3.4.13), no gene assigned.
- ATP + AMP <-> 2 ADP in the cyrosol. ATP:AMP phosphotransferase (EC 2.7.4.3), no gene assigned.
- ATP + dGMP <-> ADP + dGDP in the cyrosol. ATP:(d)GMP phosphotransferase (EC 2.7.4.12), no gene assigned.
- ATP + CO2 + NH3 <-> H+ + ADP + Carbamoylphosphate in the cyrosol. ATP:carbamate phosphotransferase (EC 2.7.2.2), no gene assigned.
- ATP + H2O -> H+ + ADP + Phosphate in the cyrosol. ATP phosphohydrolase (protein-secreting) (EC 3.6.1.-), encoded by unknown gene.
- H+ + 5-Hydroxy-2-oxo-4-ureido-2,5-dihydro-1H-imidazole-5-carboxylate -> CO2 + (R)-Allantoin in the cyrosol. rxn04457, encoded by unknown gene.
- H+ + 5-Hydroxy-2-oxo-4-ureido-2,5-dihydro-1H-imidazole-5-carboxylate -> CO2 + Allantoin in the cyrosol. rxn04456 (EC 4.1.1.-), encoded by unknown gene.
- H2O2 + 5-Hydroxyisourate -> H2O + O2 + Urate in the cyrosol. Urate:oxygen oxidoreductase (EC 1.7.3.3), encoded by unknown gene.
- Glyoxalate + Urea -> Ureidoglycolate in the cyrosol. (-)-Ureidoglycolate urea-lyase (EC 4.3.2.3), encoded by unknown gene.
- Urea + Ureidoglycolate -> H2O + Allantoate in the cyrosol. Allantoate amidinohydrolase (EC 3.5.3.4), encoded by unknown gene.

Subsystem: Purine metabolism